A KEGG organism pathway
Organism: Haemophilus pittmaniae (Prokaryotes > Bacteria > other Gammaproteobacteria > Haemophilus)
The steps and any description are KEGG's general ones. This genome's genes are matched to them by orthology.

[Reaction sequence 1]
(1) Pyruvate => (S)-2-Acetolactate. (S)-2-Acetolactate + CO2 <=> 2 Pyruvate (R00226, EC 2.2.1.6). Catalysed by acetolactate synthase I/II/III large subunit: ilvG (NCTC13334_00667), ilvI (NCTC13334_01326); acetolactate synthase I/III small subunit: ilvH (NCTC13334_01327); acetolactate synthase II small subunit: ilvM (NCTC13334_00666).
(2) (S)-2-Acetolactate <=> 3-Hydroxy-3-methyl-2-oxobutanoic acid (R05071, EC 1.1.1.86). Catalysed by ketol-acid reductoisomerase: ilvC (NCTC13334_00432).
(3) 3-Hydroxy-3-methyl-2-oxobutanoic acid => (R)-2,3-Dihydroxy-3-methylbutanoate. (R)-2,3-Dihydroxy-3-methylbutanoate + NADP+ <=> 3-Hydroxy-3-methyl-2-oxobutanoic acid + NADPH + H+ (R04440, EC 1.1.1.86). Catalysed by ketol-acid reductoisomerase: ilvC.
* Alternative to steps 2-3: (S)-2-Acetolactate => (R)-2,3-Dihydroxy-3-methylbutanoate. (R)-2,3-Dihydroxy-3-methylbutanoate + NADP+ <=> (S)-2-Acetolactate + NADPH + H+ (R04439, EC 1.1.1.86). Catalysed by ketol-acid reductoisomerase: ilvC.
(4) (R)-2,3-Dihydroxy-3-methylbutanoate => 3-Methyl-2-oxobutanoic acid. (R)-2,3-Dihydroxy-3-methylbutanoate <=> 3-Methyl-2-oxobutanoic acid + H2O (R04441, EC 4.2.1.9). Catalysed by dihydroxy-acid dehydratase: ilvD (NCTC13334_00664).
(5) 3-Methyl-2-oxobutanoic acid <=> L-Valine. L-Valine + 2-Oxoglutarate <=> 3-Methyl-2-oxobutanoic acid + L-Glutamate (R01214, EC 2.6.1.42). Catalysed by branched-chain amino acid aminotransferase: ilvE (NCTC13334_01153).
(6) New starting compound: 2-Oxobutanoate => (S)-2-Aceto-2-hydroxybutanoate. Pyruvate + 2-Oxobutanoate <=> (S)-2-Aceto-2-hydroxybutanoate + CO2 (R08648, EC 2.2.1.6). Catalysed by acetolactate synthase I/II/III large subunit: ilvG, ilvI; acetolactate synthase I/III small subunit: ilvH; acetolactate synthase II small subunit: ilvM.
(7) (S)-2-Aceto-2-hydroxybutanoate <=> (R)-3-Hydroxy-3-methyl-2-oxopentanoate (R05069, EC 1.1.1.86). Catalysed by ketol-acid reductoisomerase: ilvC.
(8) (R)-3-Hydroxy-3-methyl-2-oxopentanoate => (R)-2,3-Dihydroxy-3-methylpentanoate. (R)-2,3-Dihydroxy-3-methylpentanoate + NADP+ <=> (R)-3-Hydroxy-3-methyl-2-oxopentanoate + NADPH + H+ (R05068, EC 1.1.1.86). Catalysed by ketol-acid reductoisomerase: ilvC.
(9) (R)-2,3-Dihydroxy-3-methylpentanoate => (S)-3-Methyl-2-oxopentanoic acid. (R)-2,3-Dihydroxy-3-methylpentanoate <=> (S)-3-Methyl-2-oxopentanoic acid + H2O (R05070, EC 4.2.1.9). Catalysed by dihydroxy-acid dehydratase: ilvD.
(10) (S)-3-Methyl-2-oxopentanoic acid <=> L-Isoleucine. L-Isoleucine + 2-Oxoglutarate <=> (S)-3-Methyl-2-oxopentanoic acid + L-Glutamate (R02199, EC 2.6.1.42). Catalysed by branched-chain amino acid aminotransferase: ilvE.

[Reaction sequence 2]
(1) L-Aspartate => 4-Phospho-L-aspartate. ATP + L-Aspartate <=> ADP + 4-Phospho-L-aspartate (R00480, EC 2.7.2.4). Catalysed by aspartate kinase: lysC (NCTC13334_01437); bifunctional aspartokinase / homoserine dehydrogenase 1: thrA (NCTC13334_02006).
(2) 4-Phospho-L-aspartate => L-Aspartate 4-semialdehyde. L-Aspartate 4-semialdehyde + Orthophosphate + NADP+ <=> 4-Phospho-L-aspartate + NADPH + H+ (R02291, EC 1.2.1.11). Catalysed by aspartate-semialdehyde dehydrogenase: asd (NCTC13334_00676).
(3) L-Aspartate 4-semialdehyde => (2S,4S)-4-Hydroxy-2,3,4,5-tetrahydrodipicolinate. L-Aspartate 4-semialdehyde + Pyruvate <=> (2S,4S)-4-Hydroxy-2,3,4,5-tetrahydrodipicolinate + H2O (R10147, EC 4.3.3.7). Catalysed by 4-hydroxy-tetrahydrodipicolinate synthase: dapA (NCTC13334_00058).
(4) (2S,4S)-4-Hydroxy-2,3,4,5-tetrahydrodipicolinate => 2,3,4,5-Tetrahydrodipicolinate. 2,3,4,5-Tetrahydrodipicolinate + NAD+ + H2O <=> (2S,4S)-4-Hydroxy-2,3,4,5-tetrahydrodipicolinate + NADH + H+ (R04198, EC 1.17.1.8). Catalysed by 4-hydroxy-tetrahydrodipicolinate reductase: dapB (NCTC13334_01592). Alternatively: 2,3,4,5-Tetrahydrodipicolinate + NADP+ + H2O <=> (2S,4S)-4-Hydroxy-2,3,4,5-tetrahydrodipicolinate + NADPH + H+ (R04199, EC 1.17.1.8). Catalysed by 4-hydroxy-tetrahydrodipicolinate reductase: dapB.
(5) 2,3,4,5-Tetrahydrodipicolinate => N-Succinyl-2-L-amino-6-oxoheptanedioate. Succinyl-CoA + 2,3,4,5-Tetrahydrodipicolinate + H2O <=> CoA + N-Succinyl-2-L-amino-6-oxoheptanedioate (R04365, EC 2.3.1.117). Catalysed by 2,3,4,5-tetrahydropyridine-2,6-dicarboxylate N-succinyltransferase: dapD (NCTC13334_01696).
(6) N-Succinyl-2-L-amino-6-oxoheptanedioate => N-Succinyl-LL-2,6-diaminoheptanedioate. N-Succinyl-LL-2,6-diaminoheptanedioate + 2-Oxoglutarate <=> N-Succinyl-2-L-amino-6-oxoheptanedioate + L-Glutamate (R04475, EC 2.6.1.17). Catalysed by acetylornithine/N-succinyldiaminopimelate aminotransferase: argD (NCTC13334_00014).
(7) N-Succinyl-LL-2,6-diaminoheptanedioate => LL-2,6-Diaminoheptanedioate. N-Succinyl-LL-2,6-diaminoheptanedioate + H2O <=> Succinate + LL-2,6-Diaminoheptanedioate (R02734, EC 3.5.1.18). Catalysed by succinyl-diaminopimelate desuccinylase: dapE (NCTC13334_01287).
(8) LL-2,6-Diaminoheptanedioate <=> meso-2,6-Diaminoheptanedioate (R02735, EC 5.1.1.7). Catalysed by diaminopimelate epimerase: dapF (NCTC13334_02024).
(9) meso-2,6-Diaminoheptanedioate => L-Lysine. meso-2,6-Diaminoheptanedioate <=> L-Lysine + CO2 (R00451, EC 4.1.1.20). Catalysed by diaminopimelate decarboxylase: lysA (NCTC13334_00925).

[Reaction sequence 3 (genes listed for only part of it)]
(1) L-Aspartate => 4-Phospho-L-aspartate. Reaction R00480 (lysC, thrA), as in step 1 of reaction sequence 2.
(2) 4-Phospho-L-aspartate => L-Aspartate 4-semialdehyde. Reaction R02291 (asd), as in step 2 of reaction sequence 2.
(3) L-Aspartate 4-semialdehyde => L-Homoserine. L-Homoserine + NAD+ <=> L-Aspartate 4-semialdehyde + NADH + H+ (R01773, EC 1.1.1.3). Catalysed by bifunctional aspartokinase / homoserine dehydrogenase 1: thrA. Alternatively: L-Homoserine + NADP+ <=> L-Aspartate 4-semialdehyde + NADPH + H+ (R01775, EC 1.1.1.3). Catalysed by bifunctional aspartokinase / homoserine dehydrogenase 1: thrA.
(4) L-Homoserine => O-Succinyl-L-homoserine. Succinyl-CoA + L-Homoserine <=> CoA + O-Succinyl-L-homoserine (R01777, EC 2.3.1.46). Catalysed by homoserine O-acetyltransferase/O-succinyltransferase: metX (NCTC13334_01439).
(5) O-Succinyl-L-homoserine => L-Cystathionine. O-Succinyl-L-homoserine + L-Cysteine <=> L-Cystathionine + Succinate (R03260, EC 2.5.1.48). Catalysed by cystathionine gamma-synthase: metI (NCTC13334_01158).
(6) From the product of step 3: L-Homoserine => O-Phospho-L-homoserine. ATP + L-Homoserine <=> ADP + O-Phospho-L-homoserine (R01771, EC 2.7.1.39). Catalysed by homoserine kinase: thrB (NCTC13334_02005).
(7) O-Phospho-L-homoserine => L-Cystathionine. Reaction R13363. No gene is listed for this step.
(8) L-Cystathionine => L-Homocysteine. L-Cystathionine + H2O <=> L-Homocysteine + Ammonia + Pyruvate (R01286, EC 4.4.1.13). Catalysed by cysteine-S-conjugate beta-lyase: metC (NCTC13334_01799).
(9) L-Homocysteine => L-Methionine. 5-Methyltetrahydrofolate + L-Homocysteine <=> Tetrahydrofolate + L-Methionine (R00946, EC 2.1.1.13). Catalysed by 5-methyltetrahydrofolate--homocysteine methyltransferase: metH (NCTC13334_01781). Alternatively: 5-Methyltetrahydropteroyltri-L-glutamate + L-Homocysteine <=> Tetrahydropteroyltri-L-glutamate + L-Methionine (R04405, EC 2.1.1.14). Catalysed by 5-methyltetrahydropteroyltriglutamate--homocysteine methyltransferase: metE_1 (NCTC13334_01607).

[Reaction sequence 4]
(1) 5-Phospho-alpha-D-ribose 1-diphosphate => 1-(5-Phospho-D-ribosyl)-ATP. 1-(5-Phospho-D-ribosyl)-ATP + Diphosphate <=> ATP + 5-Phospho-alpha-D-ribose 1-diphosphate (R01071, EC 2.4.2.17). Catalysed by ATP phosphoribosyltransferase: hisG (NCTC13334_01126).
(2) 1-(5-Phospho-D-ribosyl)-ATP => Phosphoribosyl-AMP. 1-(5-Phospho-D-ribosyl)-ATP + H2O <=> Phosphoribosyl-AMP + Diphosphate (R04035, EC 3.6.1.31). Catalysed by phosphoribosyl-AMP cyclohydrolase / phosphoribosyl-ATP pyrophosphohydrolase: hisE (NCTC13334_01117).
(3) Phosphoribosyl-AMP => 5-(5-Phospho-D-ribosylaminoformimino)-1-(5-phosphoribosyl)-imidazole-4-carboxamide. Phosphoribosyl-AMP + H2O <=> 5-(5-Phospho-D-ribosylaminoformimino)-1-(5-phosphoribosyl)-imidazole-4-carboxamide (R04037, EC 3.5.4.19). Catalysed by phosphoribosyl-AMP cyclohydrolase / phosphoribosyl-ATP pyrophosphohydrolase: hisE.
(4) 5-(5-Phospho-D-ribosylaminoformimino)-1-(5-phosphoribosyl)-imidazole-4-carboxamide <=> N-(5'-Phospho-D-1'-ribulosylformimino)-5-amino-1-(5''-phospho-D-ribosyl)-4-imidazolecarboxamide (R04640, EC 5.3.1.16). Catalysed by phosphoribosylformimino-5-aminoimidazole carboxamide ribotide isomerase: hisA (NCTC13334_01119).
(5) N-(5'-Phospho-D-1'-ribulosylformimino)-5-amino-1-(5''-phospho-D-ribosyl)-4-imidazolecarboxamide => D-erythro-1-(Imidazol-4-yl)glycerol 3-phosphate. N-(5'-Phospho-D-1'-ribulosylformimino)-5-amino-1-(5''-phospho-D-ribosyl)-4-imidazolecarboxamide + L-Glutamine <=> D-erythro-1-(Imidazol-4-yl)glycerol 3-phosphate + 1-(5'-Phosphoribosyl)-5-amino-4-imidazolecarboxamide + L-Glutamate (R04558, EC 4.3.2.10). Catalysed by imidazole glycerol-phosphate synthase subunit HisF: hisF (NCTC13334_01118); imidazole glycerol-phosphate synthase subunit HisH: hisH (NCTC13334_01120).
(6) D-erythro-1-(Imidazol-4-yl)glycerol 3-phosphate => 3-(Imidazol-4-yl)-2-oxopropyl phosphate. D-erythro-1-(Imidazol-4-yl)glycerol 3-phosphate <=> 3-(Imidazol-4-yl)-2-oxopropyl phosphate + H2O (R03457, EC 4.2.1.19). Catalysed by imidazoleglycerol-phosphate dehydratase / histidinol-phosphatase: hisB (NCTC13334_01122).
(7) 3-(Imidazol-4-yl)-2-oxopropyl phosphate => L-Histidinol phosphate. L-Histidinol phosphate + 2-Oxoglutarate <=> 3-(Imidazol-4-yl)-2-oxopropyl phosphate + L-Glutamate (R03243, EC 2.6.1.9). Catalysed by histidinol-phosphate aminotransferase: hisC (NCTC13334_01123), hisC2 (NCTC13334_01965).
(8) L-Histidinol phosphate => L-Histidinol. L-Histidinol phosphate + H2O <=> L-Histidinol + Orthophosphate (R03013, EC 3.1.3.15). Catalysed by imidazoleglycerol-phosphate dehydratase / histidinol-phosphatase: hisB.
(9) L-Histidinol => L-Histidinal. L-Histidinol + NAD+ <=> L-Histidinal + NADH + H+ (R03012, EC 1.1.1.23). Catalysed by histidinol dehydrogenase: hisD (NCTC13334_01125).
(10) L-Histidinal => L-Histidine. L-Histidinal + H2O + NAD+ <=> L-Histidine + NADH + H+ (R01163, EC 1.1.1.23). Catalysed by histidinol dehydrogenase: hisD.

[Reaction sequence 5]
(1) Phosphoenolpyruvate + D-Erythrose 4-phosphate => 2-Dehydro-3-deoxy-D-arabino-heptonate 7-phosphate. Phosphoenolpyruvate + D-Erythrose 4-phosphate + H2O <=> 2-Dehydro-3-deoxy-D-arabino-heptonate 7-phosphate + Orthophosphate (R01826, EC 2.5.1.54). Catalysed by 3-deoxy-7-phosphoheptulonate synthase: aroG (NCTC13334_01859).
(2) 2-Dehydro-3-deoxy-D-arabino-heptonate 7-phosphate => 3-Dehydroquinate. 2-Dehydro-3-deoxy-D-arabino-heptonate 7-phosphate <=> 3-Dehydroquinate + Orthophosphate (R03083, EC 4.2.3.4). Catalysed by 3-dehydroquinate synthase: aroB (NCTC13334_01009).
(3) 3-Dehydroquinate => 3-Dehydroshikimate. 3-Dehydroquinate <=> 3-Dehydroshikimate + H2O (R03084, EC 4.2.1.10). Catalysed by 3-dehydroquinate dehydratase II: aroQ (NCTC13334_00884).
(4) 3-Dehydroshikimate => Shikimate. Shikimate + NADP+ <=> 3-Dehydroshikimate + NADPH + H+ (R02413, EC 1.1.1.25). Catalysed by shikimate dehydrogenase: aroE (NCTC13334_00440).
(5) Shikimate => Shikimate 3-phosphate. ATP + Shikimate <=> ADP + Shikimate 3-phosphate (R02412, EC 2.7.1.71). Catalysed by shikimate kinase: aroK (NCTC13334_01008).
(6) Shikimate 3-phosphate => 5-O-(1-Carboxyvinyl)-3-phosphoshikimate. Phosphoenolpyruvate + Shikimate 3-phosphate <=> Orthophosphate + 5-O-(1-Carboxyvinyl)-3-phosphoshikimate (R03460, EC 2.5.1.19). Catalysed by 3-phosphoshikimate 1-carboxyvinyltransferase: aroA (NCTC13334_01785).
(7) 5-O-(1-Carboxyvinyl)-3-phosphoshikimate => Chorismate. 5-O-(1-Carboxyvinyl)-3-phosphoshikimate <=> Chorismate + Orthophosphate (R01714, EC 4.2.3.5). Catalysed by chorismate synthase: aroC (NCTC13334_01237).

[Reaction sequence 6]
(1) Chorismate => Anthranilate. Chorismate + Ammonia <=> Anthranilate + Pyruvate + H2O (R00985, EC 4.1.3.27). Catalysed by anthranilate synthase component I: trpE (NCTC13334_01684); anthranilate synthase component II: trpG_2 (NCTC13334_01685). Alternatively: Chorismate + L-Glutamine <=> Anthranilate + Pyruvate + L-Glutamate (R00986, EC 4.1.3.27). Catalysed by anthranilate synthase component I: trpE; anthranilate synthase component II: trpG_2.
(2) Anthranilate => N-(5-Phospho-D-ribosyl)anthranilate. N-(5-Phospho-D-ribosyl)anthranilate + Diphosphate <=> Anthranilate + 5-Phospho-alpha-D-ribose 1-diphosphate (R01073, EC 2.4.2.18). Catalysed by anthranilate phosphoribosyltransferase: trpD (NCTC13334_01687).
(3) N-(5-Phospho-D-ribosyl)anthranilate <=> 1-(2-Carboxyphenylamino)-1-deoxy-D-ribulose 5-phosphate (R03509, EC 5.3.1.24). Catalysed by indole-3-glycerol phosphate synthase / phosphoribosylanthranilate isomerase: trpC (NCTC13334_01688).
(4) 1-(2-Carboxyphenylamino)-1-deoxy-D-ribulose 5-phosphate => Indoleglycerol phosphate. 1-(2-Carboxyphenylamino)-1-deoxy-D-ribulose 5-phosphate <=> Indoleglycerol phosphate + CO2 + H2O (R03508, EC 4.1.1.48). Catalysed by indole-3-glycerol phosphate synthase / phosphoribosylanthranilate isomerase: trpC.
(5) Indoleglycerol phosphate => L-Tryptophan. L-Serine + Indoleglycerol phosphate <=> L-Tryptophan + D-Glyceraldehyde 3-phosphate + H2O (R02722, EC 4.2.1.20). Catalysed by tryptophan synthase alpha chain: trpA (NCTC13334_01784); tryptophan synthase beta chain: trpB (NCTC13334_01783).

[Reaction sequence 7]
(1) Glycerone phosphate <=> D-Glyceraldehyde 3-phosphate. D-Glyceraldehyde 3-phosphate <=> Glycerone phosphate (R01015, EC 5.3.1.1). Catalysed by triosephosphate isomerase (TIM): tpiA (NCTC13334_00339).
(2) D-Glyceraldehyde 3-phosphate <=> 3-Phospho-D-glyceroyl phosphate. D-Glyceraldehyde 3-phosphate + Orthophosphate + NAD+ <=> 3-Phospho-D-glyceroyl phosphate + NADH + H+ (R01061, EC 1.2.1.12). Catalysed by glyceraldehyde 3-phosphate dehydrogenase (phosphorylating): gapA (NCTC13334_02048).
(3) 3-Phospho-D-glyceroyl phosphate <=> 3-Phospho-D-glycerate. ATP + 3-Phospho-D-glycerate <=> ADP + 3-Phospho-D-glyceroyl phosphate (R01512, EC 2.7.2.3). Catalysed by phosphoglycerate kinase: pgk (NCTC13334_00869).
(4) 3-Phospho-D-glycerate <=> 2-Phospho-D-glycerate. 2-Phospho-D-glycerate <=> 3-Phospho-D-glycerate (R01518, EC 5.4.2.11). Catalysed by 2,3-bisphosphoglycerate-dependent phosphoglycerate mutase: gpmA_1 (NCTC13334_00428).
(5) 2-Phospho-D-glycerate <=> Phosphoenolpyruvate. 2-Phospho-D-glycerate <=> Phosphoenolpyruvate + H2O (R00658, EC 4.2.1.11). Catalysed by enolase 1/2/3: eno (NCTC13334_00213).
(6) Phosphoenolpyruvate => Pyruvate. ATP + Pyruvate <=> ADP + Phosphoenolpyruvate (R00200, EC 2.7.1.40). Catalysed by pyruvate kinase: pykA (NCTC13334_01808).

[Reaction sequence 8]
(1) L-Glutamate => N-Acetyl-L-glutamate. Acetyl-CoA + L-Glutamate <=> CoA + N-Acetyl-L-glutamate (R00259, EC 2.3.1.1). Catalysed by glutamate N-acetyltransferase / amino-acid N-acetyltransferase: argJ (NCTC13334_00012).
(2) N-Acetyl-L-glutamate => N-Acetyl-L-glutamate 5-phosphate. ATP + N-Acetyl-L-glutamate <=> ADP + N-Acetyl-L-glutamate 5-phosphate (R02649, EC 2.7.2.8). Catalysed by acetylglutamate kinase: argB (NCTC13334_00013).
(3) N-Acetyl-L-glutamate 5-phosphate => N-Acetyl-L-glutamate 5-semialdehyde. N-Acetyl-L-glutamate 5-semialdehyde + Orthophosphate + NADP+ <=> N-Acetyl-L-glutamate 5-phosphate + NADPH + H+ (R03443, EC 1.2.1.38). Catalysed by N-acetyl-gamma-glutamyl-phosphate reductase: argC (NCTC13334_00011).
(4) N-Acetyl-L-glutamate 5-semialdehyde => N-Acetylornithine. N-Acetylornithine + 2-Oxoglutarate <=> N-Acetyl-L-glutamate 5-semialdehyde + L-Glutamate (R02283, EC 2.6.1.11). Catalysed by acetylornithine/N-succinyldiaminopimelate aminotransferase: argD.
(5) N-Acetylornithine => L-Ornithine. N-Acetylornithine + L-Glutamate <=> L-Ornithine + N-Acetyl-L-glutamate (R02282, EC 2.3.1.35). Catalysed by glutamate N-acetyltransferase / amino-acid N-acetyltransferase: argJ.

[Reaction sequence 9]
(1) D-Fructose 6-phosphate + D-Glyceraldehyde 3-phosphate <=> D-Erythrose 4-phosphate + D-Xylulose 5-phosphate (R01067, EC 2.2.1.1). Catalysed by transketolase: tktA (NCTC13334_00201).
(2) D-Erythrose 4-phosphate + D-Fructose 6-phosphate <=> Sedoheptulose 7-phosphate + D-Glyceraldehyde 3-phosphate. Sedoheptulose 7-phosphate + D-Glyceraldehyde 3-phosphate <=> D-Erythrose 4-phosphate + D-Fructose 6-phosphate (R08575, EC 2.2.1.2). Catalysed by transaldolase: talB (NCTC13334_00736).
(3) Sedoheptulose 7-phosphate + D-Glyceraldehyde 3-phosphate <=> D-Ribose 5-phosphate + D-Xylulose 5-phosphate (R01641, EC 2.2.1.1). Catalysed by transketolase: tktA.
(4) D-Xylulose 5-phosphate <=> D-Ribulose 5-phosphate. D-Ribulose 5-phosphate <=> D-Xylulose 5-phosphate (R01529, EC 5.1.3.1). Catalysed by ribulose-phosphate 3-epimerase: rpe (NCTC13334_00757).
(5) D-Ribulose 5-phosphate <=> D-Ribose 5-phosphate. D-Ribose 5-phosphate <=> D-Ribulose 5-phosphate (R01056, EC 5.3.1.6). Catalysed by ribose 5-phosphate isomerase A: rpiA (NCTC13334_00319).

[Reaction sequence 10]
(1) 3-Phospho-D-glycerate <=> 3-Phosphonooxypyruvate. 3-Phospho-D-glycerate + NAD+ <=> 3-Phosphonooxypyruvate + NADH + H+ (R01513, EC 1.1.1.95). Catalysed by D-3-phosphoglycerate dehydrogenase / 2-oxoglutarate reductase: serA (NCTC13334_00318).
(2) 3-Phosphonooxypyruvate <=> O-Phospho-L-serine. O-Phospho-L-serine + 2-Oxoglutarate <=> 3-Phosphonooxypyruvate + L-Glutamate (R04173, EC 2.6.1.52). Catalysed by phosphoserine aminotransferase: serC (NCTC13334_01964).
(3) O-Phospho-L-serine => L-Serine. O-Phospho-L-serine + H2O <=> L-Serine + Orthophosphate (R00582, EC 3.1.3.3). Catalysed by phosphoserine phosphatase: serB (NCTC13334_00203).

[Reaction sequence 11]
(1) Oxaloacetate + Acetyl-CoA => Citrate. Citrate + CoA <=> Acetyl-CoA + H2O + Oxaloacetate (R00351, EC 2.3.3.1). Catalysed by citrate synthase: gltA (NCTC13334_01719).
(2) Citrate => Isocitrate. Citrate <=> cis-Aconitate + H2O (R01325, EC 4.2.1.3). Catalysed by aconitate hydratase 2 / 2-methylisocitrate dehydratase: acnB (NCTC13334_01721). Then: Isocitrate <=> cis-Aconitate + H2O (R01900, EC 4.2.1.3). Catalysed by aconitate hydratase 2 / 2-methylisocitrate dehydratase: acnB. Alternatively: Citrate <=> Isocitrate (R01324, EC 4.2.1.3). Catalysed by aconitate hydratase 2 / 2-methylisocitrate dehydratase: acnB.
(3) Isocitrate => 2-Oxoglutarate. Isocitrate + NADP+ <=> Oxalosuccinate + NADPH + H+ (R01899, EC 1.1.1.42). Catalysed by isocitrate dehydrogenase: icd (NCTC13334_01720). Then: Oxalosuccinate <=> 2-Oxoglutarate + CO2 (R00268, EC 1.1.1.42). Catalysed by isocitrate dehydrogenase: icd. Alternatively: Isocitrate + NADP+ <=> 2-Oxoglutarate + CO2 + NADPH + H+ (R00267, EC 1.1.1.42). Catalysed by isocitrate dehydrogenase: icd.

[Reaction sequence 12]
(1) L-Glutamate => L-Glutamyl 5-phosphate. ATP + L-Glutamate <=> ADP + L-Glutamyl 5-phosphate (R00239, EC 2.7.2.11). Catalysed by glutamate 5-kinase: proB (NCTC13334_00256).
(2) L-Glutamyl 5-phosphate => L-Glutamate 5-semialdehyde. L-Glutamate 5-semialdehyde + Orthophosphate + NADP+ <=> L-Glutamyl 5-phosphate + NADPH + H+ (R03313, EC 1.2.1.41). Catalysed by glutamate-5-semialdehyde dehydrogenase: proA (NCTC13334_01391).
(3) L-Glutamate 5-semialdehyde => (S)-1-Pyrroline-5-carboxylate. L-Glutamate 5-semialdehyde <=> (S)-1-Pyrroline-5-carboxylate + H2O (R03314). Non-enzymatic.
(4) (S)-1-Pyrroline-5-carboxylate => L-Proline. L-Proline + NADP+ <=> (S)-1-Pyrroline-5-carboxylate + NADPH + H+ (R01251, EC 1.5.1.2). Catalysed by pyrroline-5-carboxylate reductase: proC (NCTC13334_00113).

[Reaction sequence 13]
(1) Carbamoyl phosphate + L-Ornithine => L-Citrulline. Carbamoyl phosphate + L-Ornithine <=> Orthophosphate + L-Citrulline (R01398, EC 2.1.3.3). Catalysed by ornithine carbamoyltransferase: arcB_1 (NCTC13334_00793).
(2) L-Citrulline + L-Aspartate => N-(L-Arginino)succinate. ATP + L-Citrulline + L-Aspartate <=> AMP + Diphosphate + N-(L-Arginino)succinate (R01954, EC 6.3.4.5). Catalysed by argininosuccinate synthase: argG (NCTC13334_02051).
(3) N-(L-Arginino)succinate => L-Arginine + Fumarate. N-(L-Arginino)succinate <=> Fumarate + L-Arginine (R01086, EC 4.3.2.1). Catalysed by argininosuccinate lyase: argH (NCTC13334_00211).

[Reaction sequence 14]
(1) L-Serine => O-Acetyl-L-serine. L-Serine + Acetyl-CoA <=> O-Acetyl-L-serine + CoA (R00586, EC 2.3.1.30). Catalysed by serine O-acetyltransferase: cysE (NCTC13334_00636).
(2) O-Acetyl-L-serine + Hydrogen sulfide => L-Cysteine. O-Acetyl-L-serine + Hydrogen sulfide <=> L-Cysteine + Acetate (R00897, EC 2.5.1.47). Catalysed by cysteine synthase: cysK (NCTC13334_00354).

[Reaction sequence 15]
(1) Chorismate <=> Prephenate (R01715, EC 5.4.99.5). Catalysed by chorismate mutase / prephenate dehydratase: pheA (NCTC13334_01207); chorismate mutase / prephenate dehydrogenase: tyrA (NCTC13334_01563).
(2) Prephenate => Phenylpyruvate. Prephenate <=> Phenylpyruvate + H2O + CO2 (R01373, EC 4.2.1.51). Catalysed by chorismate mutase / prephenate dehydratase: pheA.
(3) Phenylpyruvate => L-Phenylalanine. L-Phenylalanine + 2-Oxoglutarate <=> Phenylpyruvate + L-Glutamate (R00694, EC 2.6.1.1, 2.6.1.9). Catalysed by aspartate aminotransferase: aspC (NCTC13334_01562); histidinol-phosphate aminotransferase: hisC, hisC2.

[Reaction sequence 16]
(1) Chorismate => Prephenate. Reaction R01715 (pheA, tyrA), as in step 1 of reaction sequence 15.
(2) Prephenate => 3-(4-Hydroxyphenyl)pyruvate. Prephenate + NAD+ <=> 3-(4-Hydroxyphenyl)pyruvate + CO2 + NADH + H+ (R01728, EC 1.3.1.12). Catalysed by chorismate mutase / prephenate dehydrogenase: tyrA.
(3) 3-(4-Hydroxyphenyl)pyruvate => L-Tyrosine. L-Tyrosine + 2-Oxoglutarate <=> 3-(4-Hydroxyphenyl)pyruvate + L-Glutamate (R00734, EC 2.6.1.1, 2.6.1.9). Catalysed by aspartate aminotransferase: aspC; histidinol-phosphate aminotransferase: hisC, hisC2.

[Reaction sequence 17 (genes listed for only part of it)]
(1) Pyruvate => (R)-2-Methylmalate. Reaction R07399. No gene is listed for this step.
(2) (R)-2-Methylmalate => 2-Methylmaleate. (R)-2-Methylmalate <=> 2-Methylmaleate + H2O (R03896, EC 4.2.1.35). Catalysed by 3-isopropylmalate/(R)-2-methylmalate dehydratase large subunit: leuC (NCTC13334_02033); 3-isopropylmalate/(R)-2-methylmalate dehydratase small subunit: leuD1 (NCTC13334_02034).
(3) 2-Methylmaleate => D-erythro-3-Methylmalate. 2-Methylmaleate + H2O <=> D-erythro-3-Methylmalate (R03898, EC 4.2.1.35). Catalysed by 3-isopropylmalate/(R)-2-methylmalate dehydratase large subunit: leuC; 3-isopropylmalate/(R)-2-methylmalate dehydratase small subunit: leuD1.
(4) D-erythro-3-Methylmalate => 2-Oxobutanoate. 2-Oxobutanoate + CO2 + NADH + H+ <=> D-erythro-3-Methylmalate + NAD+ (R00994, EC 1.1.1.85). Catalysed by 3-isopropylmalate dehydrogenase: leuB (NCTC13334_02031).

[Reaction sequence 18 (genes listed for only part of it)]
(1) L-Methionine => S-Adenosyl-L-methionine. Orthophosphate + Diphosphate + S-Adenosyl-L-methionine <=> ATP + L-Methionine + H2O (R00177, EC 2.5.1.6). Catalysed by S-adenosylmethionine synthetase: metK (NCTC13334_01282).
(2) S-Adenosyl-L-methionine => S-Adenosyl-L-homocysteine. Reaction R10404. No gene is listed for this step.
(3) S-Adenosyl-L-homocysteine => S-Ribosyl-L-homocysteine. S-Adenosyl-L-homocysteine + H2O <=> S-Ribosyl-L-homocysteine + Adenine (R00194, EC 3.2.2.9). Catalysed by adenosylhomocysteine nucleosidase: mtnN (NCTC13334_01408).
(4) S-Ribosyl-L-homocysteine => L-Homocysteine. S-Ribosyl-L-homocysteine <=> (S)-4,5-Dihydroxypentane-2,3-dione + L-Homocysteine (R01291, EC 4.4.1.21). Catalysed by S-ribosylhomocysteine lyase: luxS (NCTC13334_00684).
(5) L-Homocysteine => L-Cystathionine. Reaction R10305. No gene is listed for this step.
(6) L-Cystathionine => L-Cysteine. Reaction R01001. No gene is listed for this step.

[Reaction sequence 19 (genes listed for only part of it)]
(1) D-Ribulose 5-phosphate + Formaldehyde <=> D-arabino-Hex-3-ulose 6-phosphate. Reaction R05338. No gene is listed for this step.
(2) D-arabino-Hex-3-ulose 6-phosphate <=> D-Fructose 6-phosphate. Reaction R05339. No gene is listed for this step.
(3) D-Fructose 6-phosphate <=> D-Fructose 1,6-bisphosphate. ATP + D-Fructose 6-phosphate <=> ADP + D-Fructose 1,6-bisphosphate (R00756, EC 2.7.1.11). Catalysed by 6-phosphofructokinase 1: pfkA (NCTC13334_02026).
(4) D-Fructose 1,6-bisphosphate <=> D-Glyceraldehyde 3-phosphate. D-Fructose 1,6-bisphosphate <=> Glycerone phosphate + D-Glyceraldehyde 3-phosphate (R01068, EC 4.1.2.13). Catalysed by fructose-bisphosphate aldolase, class II: fbaA (NCTC13334_00868).

[Further reactions]
* L-Threonine => 2-Oxobutanoate. L-Threonine <=> 2-Oxobutanoate + Ammonia (R00996, EC 4.3.1.19). Catalysed by threonine dehydratase: ilvA (NCTC13334_00663).
* O-Phospho-L-homoserine => L-Threonine. O-Phospho-L-homoserine + H2O <=> L-Threonine + Orthophosphate (R01466, EC 4.2.3.1). Catalysed by threonine synthase: thrC (NCTC13334_02004).
* L-Arogenate => L-Phenylalanine. L-Arogenate <=> L-Phenylalanine + H2O + CO2 (R00691, EC 4.2.1.51). Catalysed by chorismate mutase / prephenate dehydratase: pheA.
* D-Ribose 5-phosphate => 5-Phospho-alpha-D-ribose 1-diphosphate. ATP + D-Ribose 5-phosphate <=> AMP + 5-Phospho-alpha-D-ribose 1-diphosphate (R01049, EC 2.7.6.1). Catalysed by ribose-phosphate pyrophosphokinase: prsA (NCTC13334_01518).
* L-Aspartate 4-semialdehyde => L-2,4-Diaminobutanoate. L-Glutamate + L-Aspartate 4-semialdehyde <=> 2-Oxoglutarate + L-2,4-Diaminobutanoate (R06977, EC 2.6.1.76). Catalysed by diaminobutyrate-2-oxoglutarate transaminase: dat (NCTC13334_01172).
* 3-Methyl-2-oxobutanoic acid => alpha-Isopropylmalate. alpha-Isopropylmalate + CoA <=> Acetyl-CoA + 3-Methyl-2-oxobutanoic acid + H2O (R01213, EC 2.3.3.13). Catalysed by 2-isopropylmalate synthase: leuA (NCTC13334_02030).
* alpha-Isopropylmalate => (2R,3S)-3-Isopropylmalate. (2R,3S)-3-Isopropylmalate <=> alpha-Isopropylmalate (R10170, EC 4.2.1.33). Catalysed by 3-isopropylmalate/(R)-2-methylmalate dehydratase large subunit: leuC; 3-isopropylmalate/(R)-2-methylmalate dehydratase small subunit: leuD1.
* (2R,3S)-3-Isopropylmalate => 4-Methyl-2-oxopentanoate. (2R,3S)-3-Isopropylmalate + NAD+ <=> 4-Methyl-2-oxopentanoate + CO2 + NADH + H+ (R10052, EC 1.1.1.85). Catalysed by 3-isopropylmalate dehydrogenase: leuB.
* L-Aspartate <=> Oxaloacetate. L-Aspartate + 2-Oxoglutarate <=> Oxaloacetate + L-Glutamate (R00355, EC 2.6.1.1). Catalysed by aspartate aminotransferase: aspC.
* L-Aspartate => L-Asparagine. ATP + L-Aspartate + Ammonia <=> AMP + Diphosphate + L-Asparagine (R00483, EC 6.3.1.1). Catalysed by aspartate--ammonia ligase: asnA (NCTC13334_00166).
* L-Glutamate => L-Glutamine. ATP + L-Glutamate + Ammonia <=> ADP + Orthophosphate + L-Glutamine (R00253, EC 6.3.1.2). Catalysed by glutamine synthetase: glnA (NCTC13334_00194).
* Glycine <=> L-Serine. 5,10-Methylenetetrahydrofolate + Glycine + H2O <=> Tetrahydrofolate + L-Serine (R00945, EC 2.1.2.1). Catalysed by glycine hydroxymethyltransferase: glyA (NCTC13334_00061).
* L-Serine => Pyruvate. L-Serine <=> Pyruvate + Ammonia (R00220, EC 4.3.1.17, 4.3.1.19). Catalysed by L-serine dehydratase: sdaB (NCTC13334_00168); threonine dehydratase: ilvA.
* 2-Oxoglutarate <=> L-Glutamate. L-Alanine + 2-Oxoglutarate <=> Pyruvate + L-Glutamate (R00258, EC 2.6.1.2). Catalysed by alanine-synthesizing transaminase: NCTC13334_01270.
* (S)-1-Pyrroline-5-carboxylate => L-Proline. L-Proline + NAD+ <=> (S)-1-Pyrroline-5-carboxylate + NADH + H+ (R01248, EC 1.5.1.2). Catalysed by pyrroline-5-carboxylate reductase: proC.
* O-Phospho-L-serine => L-Cysteine. O-Phospho-L-serine + Hydrogen sulfide <=> L-Cysteine + Orthophosphate (R07274, EC 2.5.1.47). Catalysed by cysteine synthase: cysK.
* L-Histidinol => L-Histidine. L-Histidinol + 2 NAD+ + H2O <=> L-Histidine + 2 NADH + 2 H+ (R01158, EC 1.1.1.23). Catalysed by histidinol dehydrogenase: hisD.
* L-Leucine <=> 4-Methyl-2-oxopentanoate. L-Leucine + 2-Oxoglutarate <=> 4-Methyl-2-oxopentanoate + L-Glutamate (R01090, EC 2.6.1.42). Catalysed by branched-chain amino acid aminotransferase: ilvE.

Name of this pathway: Biosynthesis of amino acids - Haemophilus pittmaniae
KEGG pathway hpit01230
Class: Pathway map

[Modules complete in this genome]
* Valine/isoleucine biosynthesis, pyruvate => valine / 2-oxobutanoate => isoleucine (M00019)
* Serine biosynthesis, glycerate-3P => serine (M00020)
* Cysteine biosynthesis, serine => cysteine (M00021)
* Shikimate pathway, phosphoenolpyruvate + erythrose-4P => chorismate (M00022)
* Tryptophan biosynthesis, chorismate => tryptophan (M00023)
* Histidine biosynthesis, PRPP => histidine (M00026)
* Ornithine biosynthesis, glutamate => ornithine (M00028)
* Citrate cycle, first carbon oxidation, oxaloacetate => 2-oxoglutarate (M00010)
* Glycolysis, core module involving three-carbon compounds (M00002)
* PRPP biosynthesis, ribose-5P => PRPP (M00005)
* Pentose phosphate pathway, non-oxidative phase, fructose-6P => ribose-5P (M00007)
* Proline biosynthesis, glutamate => proline (M00015)
* Lysine biosynthesis, succinyl-DAP pathway, aspartate => lysine (M00016)
* Methionine biosynthesis, aspartate => homoserine => methionine (M00017)
* Threonine biosynthesis, aspartate => homoserine => threonine (M00018)
* Isoleucine biosynthesis, threonine => 2-oxobutanoate => isoleucine (M00570)
* Leucine biosynthesis, 2-oxoisovalerate => 2-oxoisocaproate (M00432)
* Arginine biosynthesis, ornithine => arginine (M00844)
